Valine, leucine, and isoleucine metabolism in Escherichia coli (genome 562.50948)
Subsystem of BiGGr 562_50948, a genome-scale metabolic model of Escherichia coli (genome 562.50948). It holds 16 reactions and 16 genes.
The model file names no subsystems; reactions are grouped by the subsystem or pathway that their identifiers have in BiGG, VMH, KEGG or MetaCyc, so a group may be only a fragment of its pathway.

- (2R,3S)-3-isopropylmalate(2-) + NAD(1-) → (2S)-2-isopropyl-3-oxosuccinate(2-) + hydron + NADH(2-) in the cytosol. 3-isopropylmalate dehydrogenase (EC 1.1.1.85), encoded by LGEPGJDI_03790 or LGEPGJDI_02089.
- (2S)-2-isopropyl-3-oxosuccinate(2-) + hydron → 4-methyl-2-oxopentanoate + carbon dioxide in the cytosol. 2-Oxo-4-methyl-3-carboxypentanoate decarboxylation (EC 1.1.1.85), spontaneous (no gene).
- 4-methyl-2-oxopentanoate + L-glutamate(1-) → 2-oxoglutarate(2-) + L-leucine zwitterion in the cytosol. leucine transaminase (irreversible) (EC 2.6.1.42, 2.6.1.6, 2.6.1.67), encoded by LGEPGJDI_04538 or LGEPGJDI_04226.
- 2-oxoglutarate(2-) + L-isoleucine zwitterion ⇌ (S)-3-methyl-2-oxovalerate + L-glutamate(1-) in the cytosol. isoleucine transaminase (EC 2.6.1.42), encoded by LGEPGJDI_04538.
- 2-oxoglutarate(2-) + L-valine zwitterion ⇌ 3-methyl-2-oxobutanoate + L-glutamate(1-) in the cytosol. valine transaminase (EC 2.6.1.42, 2.6.1.6), encoded by LGEPGJDI_04538.
- 3-methyl-2-oxobutanoate + acetyl-CoA(4-) + water → (2S)-2-isopropylmalate(2-) + coenzyme A(4-) + hydron in the cytosol. 2-isopropylmalate synthase (EC 2.3.3.13), encoded by DOGFJJGP_03788.
- 2-isopropylmaleate(2-) + water ⇌ (2S)-2-isopropylmalate(2-) in the cytosol. 2-isopropylmalate hydratase (EC 4.2.1.33), encoded by LGEPGJDI_03792 and LGEPGJDI_03791.
- 2-oxobutanoate + hydron + pyruvate → (S)-2-acetyl-2-hydroxybutanoate + carbon dioxide in the cytosol. 2-aceto-2-hydroxybutanoate synthase (EC 2.2.1.6), encoded by (LGEPGJDI_00035 and LGEPGJDI_00034) or (LGEPGJDI_03787 and LGEPGJDI_03786).
- (S)-2-acetyl-2-hydroxybutanoate + hydron + NADPH(4-) ⇌ (2R,3R)-2,3-dihydroxy-3-methylpentanoate + NADP(3-) in the cytosol. ketol-acid reductoisomerase (2-Acetolactate) (EC 1.1.1.86), encoded by LGEPGJDI_04534.
- (2R,3R)-2,3-dihydroxy-3-methylpentanoate → (S)-3-methyl-2-oxovalerate + water in the cytosol. Dihydroxy-acid dehydratase (2,3-dihydroxy-3-methylpentanoate) (EC 4.2.1.9), encoded by LGEPGJDI_04537.
- (R)-2,3-dihydroxy-3-methylbutanoate + NADP(3-) ⇌ (2S)-2-hydroxy-2-methyl-3-oxobutanoate + hydron + NADPH(4-) in the cytosol. ketol-acid reductoisomerase (2,3-dihydroxy-3-methylbutanoate) (EC 1.1.1.383, 1.1.1.86), encoded by LGEPGJDI_04534.
- hydron + 2 pyruvate → (2S)-2-hydroxy-2-methyl-3-oxobutanoate + carbon dioxide in the cytosol. acetolactate synthase (EC 2.2.1.6), encoded by (LGEPGJDI_03787 and LGEPGJDI_03786) or (LGEPGJDI_00035 and LGEPGJDI_00034).
- 3-methyl-2-oxobutanoate + L-alanine ⇌ pyruvate + L-valine zwitterion in the cytosol. Valine-pyruvate aminotransferase (EC 2.6.1.66), encoded by LGEPGJDI_00139.
- (R)-2,3-dihydroxy-3-methylbutanoate → 3-methyl-2-oxobutanoate + water in the cytosol. dihydroxy-acid dehydratase (2,3-dihydroxy-3-methylbutanoate) (EC 4.2.1.9), encoded by LGEPGJDI_04537.
- (2R,3S)-3-isopropylmalate(2-) ⇌ 2-isopropylmaleate(2-) + water in the cytosol. 3-isopropylmalate dehydratase (EC 4.2.1.33), encoded by LGEPGJDI_03792 and LGEPGJDI_03791.
- L-threonine zwitterion → 2-oxobutanoate + ammonium in the cytosol. L-threonine deaminase (EC 4.3.1.19), encoded by LGEPGJDI_04536 or LGEPGJDI_00601.